One subsystem of AGORA2 Staphylococcus aureus subsp aureus Mu3, a genome-scale metabolic model of Staphylococcus aureus subsp aureus Mu3, version 2.01: 3 reactions and 3 genes.

1. L-arabinitol:NADP oxidoreductase, EC 1.1.1.21
   L-arabinitol + NADP+ <=> L-arabinose + H+ + NADPH  (cytosol)
   Genes: SAHV_RS09465 or SAHV_RS03725

2. L-ribulose-5-phosphate 3-epimerase, EC 5.1.3.22, 5.-.-.-
   L-Ribulose 5-phosphate <=> L-Xylulose 5-phosphate  (cytosol)
   Genes: 418127.6.1236_38.peg

3. UDPglucoseNAD+ oxidoreductase, EC 1.1.1.22
   H2O + 2 NAD+ + UDPglucose <=> 3 H+ + 2 NADH + UDP-D-glucuronate  (cytosol)

Subsystem: Pentose and glucuronate interconversions